ecoli_deFBA (HannesBaukmann/pyrrrateFBA): Transport
Organism: an organism or community that the file does not name
24 reactions and 50 genes.
The model file names no subsystems; reactions are grouped by the subsystem or pathway that their identifiers have in BiGG, VMH, KEGG or MetaCyc, so a group may be only a fragment of its pathway.

reaction | equation | compartment | EC | gene rule | PMID
ATPAR | ATP [cytosol] <-> ADP [cytosol] + Phosphate (inorganic) [cytosol] + 4 External H+ [extracellular] | several | - | atpA, atpB, atpC, atpD, atpE, atpF, atpG, atpH, atpI_ATPAR | -
ACUPR | External acetate [extracellular] + External H+ [extracellular] <-> Acetate [cytosol] | several | - | - | -
DCTAR | External succinate [extracellular] + External H+ [extracellular] <-> Succinate [cytosol] | several | - | dctA_DCTAR | -
DCUAR | External succinate [extracellular] + External H+ [extracellular] <-> Succinate [cytosol] | several | - | dcuA_DCUAR | -
DCUBR | External succinate [extracellular] + External H+ [extracellular] <-> Succinate [cytosol] | several | - | dcuB_DCUBR | -
DCUC | Succinate [cytosol] -> External succinate [extracellular] + External H+ [extracellular] | several | - | dcuC_DCUC | -
ETHUPR | External ethanol [extracellular] + External H+ [extracellular] <-> Ethanol [cytosol] | several | - | - | -
GLCUP | External glucose [extracellular] + External H+ [extracellular] -> a-D-Glucose [cytosol] | several | - | galP_GLCUP | -
LACDN | External lactate [extracellular] + External H+ [extracellular] -> D-Lactate [cytosol] | several | - | - | -
LACUP | D-Lactate [cytosol] -> External lactate [extracellular] + External H+ [extracellular] | several | - | - | -
LACYR | External Lactose [extracellular] + External H+ [extracellular] <-> Lactose [cytosol] | several | - | lacY_LACYR | -
PIUP2R | External phosphate [extracellular] + External H+ [extracellular] <-> Phosphate (inorganic) [cytosol] | several | - | pitA, pitB_PIUP2R | -
PNTA2 | NADP+ [cytosol] + Nicotinamide adenine dinucleotide reduced [cytosol] + 2 External H+ [extracellular] -> Dihydronicotinamide adenine dinucleotide phosphate reduced [cytosol] + NAD+ [cytosol] | several | - | pntA, pntB_PNTA2 | -
PYRUPR | External pyruvate [extracellular] + External H+ [extracellular] <-> Pyruvate [cytosol] | several | - | - | -
CO2TXR | External carbon dioxide [extracellular] <-> CO2 [cytosol] | several | - | - | -
CYDA | Ubiquinol [cytosol] + 0.5 Oxygen [cytosol] -> Ubiquinone [cytosol] + 2 External H+ [extracellular] | several | - | cydA, cydB_CYDA | -
CYOA | Ubiquinol [cytosol] + 0.5 Oxygen [cytosol] -> Ubiquinone [cytosol] + 2.5 External H+ [extracellular] | several | - | cyoA, cyoB, cyoC, cyoD_CYOA | -
FORUPR | External Formate [extracellular] <-> Formate [cytosol] | several | - | focA_FORUPR | -
FDOH | Formate [cytosol] + Ubiquinone [cytosol] -> Ubiquinol [cytosol] + CO2 [cytosol] + 2 External H+ [extracellular] | several | - | fdoI, fdoH, fdoG_FDOH | -
GLCPTS | External glucose [extracellular] + Phosphoenolpyruvate [cytosol] -> Glucose 6-phosphate [cytosol] + Pyruvate [cytosol] | several | - | ptsG, ptsH, ptsI, crr_GLCPTS | -
GLUPR | External glycerol [extracellular] <-> Glycerol [cytosol] | several | - | glpF_GLUPR | -
NUOA | Nicotinamide adenine dinucleotide reduced [cytosol] + Ubiquinone [cytosol] -> NAD+ [cytosol] + Ubiquinol [cytosol] + 3.5 External H+ [extracellular] | several | - | nuoA, nuoB, nuoE, nuoF, nuoG, nuoH, nuoI, nuoJ, nuoK, nuoL, nuoM, nuoN_NUOA | -
O2TXR | External Oxygen [extracellular] <-> Oxygen [cytosol] | several | - | - | -
RIBUPR | External ribose [extracellular] + ATP [cytosol] -> Ribose [cytosol] + ADP [cytosol] + Phosphate (inorganic) [cytosol] | several | - | rbsA, rbsB, rbsC, rbsD_RIBUPR | -

Genes: atpA,, atpB,, atpC,, atpD,, atpE,, atpF,, atpG,, atpH,, atpI_ATPAR, cydA,, cydB_CYDA, cyoA,, cyoB,, cyoC,, cyoD_CYOA, dctA_DCTAR, dcuA_DCUAR, dcuB_DCUBR, dcuC_DCUC, fdoI,, fdoH,, fdoG_FDOH, focA_FORUPR, ptsG,, ptsH,, ptsI,, crr_GLCPTS, galP_GLCUP, glpF_GLUPR, lacY_LACYR, nuoA,, nuoB,, nuoE,, nuoF,, nuoG,, nuoH,, nuoI,, nuoJ,, nuoK,, nuoL,, nuoM,, nuoN_NUOA, pitA,, pitB_PIUP2R, pntA,, pntB_PNTA2, rbsA,, rbsB,, rbsC,, rbsD_RIBUPR